Arginine and proline metabolism in Phycisphaera mikurensis NBRC 102666
Subsystem of KBase model GCF_000284115.1, a genome-scale metabolic model of Phycisphaera mikurensis NBRC 102666. It holds 22 reactions and 17 genes.
The model file names no subsystems; reactions are grouped by the subsystem or pathway that their identifiers have in BiGG, VMH, KEGG or MetaCyc, so a group may be only a fragment of its pathway.

- 2-Oxoglutarate + N-Acetylornithine <=> L-Glutamate + 2-Acetamido-5-oxopentanoate in the cytosol. N2-Acetyl-L-ornithine:2-oxoglutarate aminotransferase (EC 2.6.1.11), encoded by PSMK_RS09850. KEGG R02283.
- 2-Oxoglutarate + N2-Succinyl-L-ornithine <=> L-Glutamate + N-Succinyl-L-glutamate 5-semialdehyde in the cytosol. N2-succinyl-L-ornithine:2-oxoglutarate 5-aminotransferase (EC 2.6.1.13, 2.6.1.81), encoded by PSMK_RS09850. KEGG R04217.
- Acetyl-CoA + L-Glutamate => CoA + H+ + N-Acetyl-L-glutamate in the cytosol. Acetyl-CoA:L-glutamate N-acetyltransferase (EC 2.3.1.1), encoded by PSMK_RS14140. KEGG R00259.
- L-Glutamate + N-Acetylornithine <=> Ornithine + N-Acetyl-L-glutamate in the cytosol. N2-Acetyl-L-ornithine:L-glutamate N-acetyltransferase (EC 2.3.1.35), encoded by PSMK_RS14140. KEGG R02282.
- Ornithine => NH3 + L-Proline in the cytosol. L-ornithine ammonia-lyase (cyclizing; L-proline-forming) (EC 4.3.1.12), encoded by PSMK_RS04385. KEGG R00671.
- NADP + L-Proline <=> NADPH + 2 H+ + 1-Pyrroline-5-carboxylate in the cytosol. L-Proline:NADP+ 5-oxidoreductase (EC 1.5.1.2), encoded by PSMK_RS07185. KEGG R01251.
- NAD + L-Proline <=> NADH + 2 H+ + 1-Pyrroline-5-carboxylate in the cytosol. L-Proline:NAD+ 5-oxidoreductase (EC 1.5.1.2), encoded by PSMK_RS07185. KEGG R01248.
- 2-Oxoglutarate + Ornithine <=> L-Glutamate + L-Glutamate5-semialdehyde in the cytosol. L-Ornithine:2-oxo-acid aminotransferase (EC 2.6.1.13), encoded by PSMK_RS09850. KEGG R00667.
- L-Glutamate5-semialdehyde => H2O + H+ + 1-Pyrroline-5-carboxylate in the cytosol. L-glutamate 5-semialdehyde dehydratase (spontaneous), no gene assigned. KEGG R03314.
- Ornithine + Carbamoylphosphate => Phosphate + H+ + Citrulline in the cytosol. Carbamoyl-phosphate:L-ornithine carbamoyltransferase (EC 2.1.3.3), encoded by PSMK_RS08685. KEGG R01398.
- Ornithine + H+ => CO2 + Putrescine in the cytosol. L-ornithine carboxy-lyase (putrescine-forming) (EC 4.1.1.17), no gene assigned. KEGG R00670.
- ATP + N-Acetyl-L-glutamate <=> ADP + n-acetylglutamyl-phosphate in the cytosol. ATP:N-acetyl-L-glutamate 5-phosphotransferase (EC 2.7.2.8), encoded by PSMK_RS06990. KEGG R02649.
- NADPH + H+ + n-acetylglutamyl-phosphate => NADP + Phosphate + 2-Acetamido-5-oxopentanoate in the cytosol. N-acetyl-L-glutamate-5-semialdehyde:NADP+ 5-oxidoreductase (phosphrylating) (EC 1.2.1.38), encoded by PSMK_RS13765. KEGG R03443.
- H2O + NAD + N-Succinyl-L-glutamate 5-semialdehyde => NADH + 2 H+ + N-Succinyl-L-glutamate in the cytosol. N-succinyl-L-glutamate 5-semialdehyde:NAD+ oxidoreductase (EC 1.2.1.-, 1.2.1.71), encoded by PSMK_RS08375. KEGG R05049.
- L-Arginine + H+ => CO2 + Agmatine in the cytosol. L-arginine carboxy-lyase (agmatine-forming) (EC 4.1.1.19), encoded by PSMK_RS12810. KEGG R00566.
- H2O + Agmatine => NH3 + N-Carbamoylputrescine in the cytosol. Agmatine iminohydrolase (EC 3.5.3.12), encoded by PSMK_RS00775. KEGG R01416.
- L-Arginine + Succinyl-CoA => CoA + H+ + N2-Succinyl-L-arginine in the cytosol. succinyl-CoA:L-arginine N2-succinyltransferase (EC 2.3.1.109), encoded by PSMK_RS08380. KEGG R00832.
- 2 H2O + 2 H+ + N2-Succinyl-L-arginine => CO2 + 2 NH3 + N2-Succinyl-L-ornithine in the cytosol. N2-succinyl-L-arginine iminohydrolase (decarboxylating) (EC 2.6.1.69, 3.5.3.23), encoded by PSMK_RS08370. KEGG R04189.
- H2O + NADP + 4-Aminobutanal => NADPH + 2 H+ + GABA in the cytosol. 4-Aminobutyraldehyde:NAD+ oxidoreductase (EC 1.2.1.3), encoded by PSMK_RS08720 and PSMK_RS02650 and PSMK_RS11280. KEGG R01986.
- H2O + NAD + 4-Aminobutanal => NADH + 2 H+ + GABA in the cytosol. 4-aminobutanal:NAD+ 1-oxidoreductase (EC 1.2.1.-, 1.2.1.19, 1.2.1.3), encoded by PSMK_RS08720 and PSMK_RS02650 and PSMK_RS11280. KEGG R02549.
- NADPH + H+ + L-Glutamyl 5-phosphate => NADP + Phosphate + L-Glutamate5-semialdehyde in the cytosol. L-glutamate-5-semialdehyde:NADP+ 5-oxidoreductase (phosphorylating) (EC 1.2.1.41), encoded by PSMK_RS08855. KEGG R03313.
- H2O + 3 H+ + Allophanate => 2 CO2 + 2 NH3 in the cytosol. Urea-1-carboxylate amidohydrolase (EC 3.5.1.54), encoded by PSMK_RS08155. KEGG R00005.

Genes: PSMK_RS09850, PSMK_RS14140, PSMK_RS04385, PSMK_RS12810, PSMK_RS08380, PSMK_RS06990, PSMK_RS07185, PSMK_RS08375, PSMK_RS08720, PSMK_RS02650, PSMK_RS11280, PSMK_RS08370, PSMK_RS08855, PSMK_RS13765, PSMK_RS08155, PSMK_RS00775, PSMK_RS08685